Vitamin B2 metabolism in Ochrobactrum anthropi ATCC 49188
Subsystem of AGORA2 Ochrobactrum anthropi ATCC 49188, a genome-scale metabolic model of Ochrobactrum anthropi ATCC 49188, version 2.01. It holds 14 reactions and 13 genes.
Reactions are grouped by the subsystem they have in other AGORA2 strains.

- D-ribulose 5-phosphate(2-) → 3,4-dihydroxy-2-butanone 4-phosphate + Formate + proton in the cytoplasm. 3,4-Dihydroxy-2-butanone-4-phosphate synthase (EC 4.1.99.12), encoded by 439375.7.577_6.peg. MetaNetX MNXR26412.
- 4-(1-D-Ribitylamino)-5-aminouracil + 3,4-dihydroxy-2-butanone 4-phosphate → 6,7-Dimethyl-8-(1-D-ribityl)lumazine + 2 Water + hydrogenphosphate in the cytoplasm. riboflavin synthase (EC 2.5.1.9), encoded by 439375.7.2660_8.peg. MetaNetX MNXR82301.
- 2 6,7-Dimethyl-8-(1-D-ribityl)lumazine → 4-(1-D-Ribitylamino)-5-aminouracil + Riboflavin in the cytoplasm. riboflavin synthase (EC 2.5.1.9), encoded by 439375.7.2661_10.peg. MetaNetX MNXR84099.
- ATP + Riboflavin → ADP + FMN + proton in the cytoplasm. Riboflavin Kinase (EC 2.7.1.26), encoded by 439375.7.3181_19_17.peg. KEGG R00549; MetaNetX MNXR103429.
- ATP + FMN + proton → Flavin adenine dinucleotide oxidized + Diphosphate in the cytoplasm. FMN Adenylyltransferase (EC 2.7.7.2), encoded by 439375.7.3181_19_17.peg. Rhea 17240; KEGG R00161; MetaNetX MNXR95501.
- FMN + proton + Nicotinamide adenine dinucleotide - reduced → Reduced FMN + Nicotinamide adenine dinucleotide in the cytoplasm. FMN reductase (EC 1.5.1.29), encoded by g.1468.peg.3764. MetaNetX MNXR69003.
- Flavin adenine dinucleotide oxidized + proton + Nicotinamide adenine dinucleotide - reduced → Flavin adenine dinucleotide reduced + Nicotinamide adenine dinucleotide in the cytoplasm. FAD reductase (EC 1.5.1.36, 1.5.1.37, 1.5.1.45), encoded by g.1468.peg.4842. Rhea 30150; KEGG R09748; MetaNetX MNXR99215.
- 4 Fe2+ + 4 proton + O2 → 4 Fe3+ + 2 Water in the cytoplasm. Ferroxidase (EC 1.16.3.1), encoded by g.1468.peg.4032. MetaNetX MNXR2250.
- GTP + 3 Water → 2,5-Diamino-6-hydroxy-4-(5-phosphoribosylamino)-pyrimidine + Formate + 2 proton + Diphosphate in the cytoplasm. GTP cyclohydrolase II (EC 3.5.4.25), encoded by 439375.7.577_6.peg. MetaNetX MNXR2835.
- 2,5-Diamino-6-hydroxy-4-(5-phosphoribosylamino)-pyrimidine + Water + proton → 5-Amino-6-(5-phosphoribosylamino)uracil + Ammonium in the cytoplasm. diaminohydroxyphosphoribosylaminopyrimidine deaminase (EC 3.5.4.26), encoded by (g.1468.peg.1313 and g.1468.peg.1313) or g.1468.peg.174 or g.1468.peg.4061. MetaNetX MNXR82287.
- 5-Amino-6-(5-phosphoribosylamino)uracil + proton + Nicotinamide adenine dinucleotide phosphate - reduced → 5-Amino-6-(5-phosphoribitylamino)uracil + Nicotinamide adenine dinucleotide phosphate in the cytoplasm. 5-amino-6-(5-phosphoribosylamino)uracil reductase (EC 1.1.1.193), encoded by 439375.7.2662_2_5.peg. MetaNetX MNXR745.
- GTP + 3 Water → 2,5-Diamino-6-(ribosylamino)-4-(3H)-pyrimidinone 5-phosphate + Formate + 2 proton + Diphosphate in the cytoplasm. GTP cyclohydrolase II (25drapp) (EC 3.5.4.25), encoded by 439375.7.peg.577.
- 2,5-Diamino-6-(ribosylamino)-4-(3H)-pyrimidinone 5-phosphate + Water + proton → 5-Amino-6-(5-phosphoribosylamino)uracil + Ammonium in the cytoplasm. diaminohydroxyphosphoribosylaminopryrimidine deaminase (25drapp) (EC 3.5.4.26), encoded by 439375.7.2662_2_5.peg.
- ATP + GTP → AMP + Guanosine 3-diphosphate 5-triphosphate + proton in the cytoplasm. GTP diphosphokinase (EC 2.7.6.5), encoded by g.1468.peg.1961. MetaNetX MNXR69192.

Genes: 439375.7.2662_2_5.peg, 439375.7.577_6.peg, g.1468.peg.1313, g.1468.peg.174, g.1468.peg.4061, g.1468.peg.4842, g.1468.peg.4032, 439375.7.3181_19_17.peg, g.1468.peg.3764, 439375.7.peg.577, g.1468.peg.1961, 439375.7.2660_8.peg, 439375.7.2661_10.peg